# Metabolic pathways - Bacillus velezensis CAU B946 (part 1 of 8)
KEGG pathway baq01100
Organism: Bacillus velezensis CAU B946 (Prokaryotes > Bacteria > Bacilli > Bacillus)
Derived from the reference map by orthology, which does not show that the pathway is active here.
Class: Pathway map

Fatty acid biosynthesis, elongation (module M00083, complete in this genome)
1. Acetyl-[acyl-carrier protein] + Malonyl-[acyl-carrier protein] <=> Acetoacetyl-[acp]. Acetyl-[acyl-carrier protein] + Malonyl-[acyl-carrier protein] <=> Acetoacetyl-[acp] + CO2 + Acyl-carrier protein (R04355, EC 2.3.1.179). Catalysed by 3-oxoacyl-[acyl-carrier-protein] synthase II: fabF1 (BACAU_0518), fabF3 (BACAU_1095).
2. Acetoacetyl-[acp] <=> (3R)-3-Hydroxybutanoyl-[acyl-carrier protein]. (3R)-3-Hydroxybutanoyl-[acyl-carrier protein] + NADP+ <=> Acetoacetyl-[acp] + NADPH + H+ (R04533, EC 1.1.1.100). Catalysed by 3-oxoacyl-[acyl-carrier protein] reductase: fabG1 (BACAU_1545), fabG3 (BACAU_1643), dfnC (BACAU_2217), fabG7 (BACAU_2653).
3. (3R)-3-Hydroxybutanoyl-[acyl-carrier protein] <=> But-2-enoyl-[acyl-carrier protein]. (3R)-3-Hydroxybutanoyl-[acyl-carrier protein] <=> But-2-enoyl-[acyl-carrier protein] + H2O (R04428, EC 4.2.1.59). Catalysed by 3-hydroxyacyl-[acyl-carrier-protein] dehydratase: fabZ (BACAU_3389).
4. But-2-enoyl-[acyl-carrier protein] <=> Butyryl-[acp]. Butyryl-[acp] + NAD+ <=> But-2-enoyl-[acyl-carrier protein] + NADH + H+ (R04429, EC 1.3.1.9). Catalysed by enoyl-[acyl-carrier protein] reductase I: fabI (BACAU_1134). Alternatively: Butyryl-[acp] + NADP+ <=> But-2-enoyl-[acyl-carrier protein] + NADPH + H+ (R04430, EC 1.3.1.10, 1.3.1.104). Catalysed by enoyl-[acyl-carrier protein] reductase I: fabI; enoyl-[acyl-carrier protein] reductase III: fabL (BACAU_0849).
5. Butyryl-[acp] + Malonyl-[acyl-carrier protein] <=> 3-Oxohexanoyl-[acp]. Butyryl-[acp] + Malonyl-[acyl-carrier protein] <=> 3-Oxohexanoyl-[acp] + CO2 + Acyl-carrier protein (R04952, EC 2.3.1.179). Catalysed by 3-oxoacyl-[acyl-carrier-protein] synthase II: fabF1, fabF3.
6. 3-Oxohexanoyl-[acp] <=> (3R)-3-Hydroxyhexanoyl-[acyl-carrier protein]. (3R)-3-Hydroxyhexanoyl-[acyl-carrier protein] + NADP+ <=> 3-Oxohexanoyl-[acp] + NADPH + H+ (R04953, EC 1.1.1.100). Catalysed by 3-oxoacyl-[acyl-carrier protein] reductase: fabG1, fabG3, dfnC, fabG7.
7. (3R)-3-Hydroxyhexanoyl-[acyl-carrier protein] <=> trans-Hex-2-enoyl-[acp]. (3R)-3-Hydroxyhexanoyl-[acyl-carrier protein] <=> trans-Hex-2-enoyl-[acp] + H2O (R04954, EC 4.2.1.59). Catalysed by 3-hydroxyacyl-[acyl-carrier-protein] dehydratase: fabZ.
8. trans-Hex-2-enoyl-[acp] <=> Hexanoyl-[acp]. Hexanoyl-[acp] + NAD+ <=> trans-Hex-2-enoyl-[acp] + NADH + H+ (R04955, EC 1.3.1.9). Catalysed by enoyl-[acyl-carrier protein] reductase I: fabI. Alternatively: Hexanoyl-[acp] + NADP+ <=> trans-Hex-2-enoyl-[acp] + NADPH + H+ (R04956, EC 1.3.1.10, 1.3.1.104). Catalysed by enoyl-[acyl-carrier protein] reductase I: fabI; enoyl-[acyl-carrier protein] reductase III: fabL.
9. Hexanoyl-[acp] + Malonyl-[acyl-carrier protein] <=> 3-Oxooctanoyl-[acp]. Hexanoyl-[acp] + Malonyl-[acyl-carrier protein] <=> 3-Oxooctanoyl-[acp] + CO2 + Acyl-carrier protein (R04957, EC 2.3.1.179). Catalysed by 3-oxoacyl-[acyl-carrier-protein] synthase II: fabF1, fabF3.
10. 3-Oxooctanoyl-[acp] <=> (3R)-3-Hydroxyoctanoyl-[acyl-carrier protein]. (3R)-3-Hydroxyoctanoyl-[acyl-carrier protein] + NADP+ <=> 3-Oxooctanoyl-[acp] + NADPH + H+ (R04536, EC 1.1.1.100). Catalysed by 3-oxoacyl-[acyl-carrier protein] reductase: fabG1, fabG3, dfnC, fabG7.
11. (3R)-3-Hydroxyoctanoyl-[acyl-carrier protein] <=> trans-Oct-2-enoyl-[acp]. (3R)-3-Hydroxyoctanoyl-[acyl-carrier protein] <=> trans-Oct-2-enoyl-[acp] + H2O (R04537, EC 4.2.1.59). Catalysed by 3-hydroxyacyl-[acyl-carrier-protein] dehydratase: fabZ.
12. trans-Oct-2-enoyl-[acp] <=> Octanoyl-[acp]. Octanoyl-[acp] + NAD+ <=> trans-Oct-2-enoyl-[acp] + NADH + H+ (R04958, EC 1.3.1.9). Catalysed by enoyl-[acyl-carrier protein] reductase I: fabI. Alternatively: Octanoyl-[acp] + NADP+ <=> trans-Oct-2-enoyl-[acp] + NADPH + H+ (R04959, EC 1.3.1.10, 1.3.1.104). Catalysed by enoyl-[acyl-carrier protein] reductase I: fabI; enoyl-[acyl-carrier protein] reductase III: fabL.
13. Octanoyl-[acp] + Malonyl-[acyl-carrier protein] <=> 3-Oxodecanoyl-[acp]. Octanoyl-[acp] + Malonyl-[acyl-carrier protein] <=> 3-Oxodecanoyl-[acp] + CO2 + Acyl-carrier protein (R04960, EC 2.3.1.179). Catalysed by 3-oxoacyl-[acyl-carrier-protein] synthase II: fabF1, fabF3.
14. 3-Oxodecanoyl-[acp] <=> (3R)-3-Hydroxydecanoyl-[acyl-carrier protein]. (3R)-3-Hydroxydecanoyl-[acyl-carrier protein] + NADP+ <=> 3-Oxodecanoyl-[acp] + NADPH (R04534, EC 1.1.1.100). Catalysed by 3-oxoacyl-[acyl-carrier protein] reductase: fabG1, fabG3, dfnC, fabG7.
15. (3R)-3-Hydroxydecanoyl-[acyl-carrier protein] <=> trans-Dec-2-enoyl-[acp]. (3R)-3-Hydroxydecanoyl-[acyl-carrier protein] <=> trans-Dec-2-enoyl-[acp] + H2O (R04535, EC 4.2.1.59). Catalysed by 3-hydroxyacyl-[acyl-carrier-protein] dehydratase: fabZ.
16. trans-Dec-2-enoyl-[acp] <=> Decanoyl-[acp]. Decanoyl-[acp] + NAD+ <=> trans-Dec-2-enoyl-[acp] + NADH + H+ (R04961, EC 1.3.1.9). Catalysed by enoyl-[acyl-carrier protein] reductase I: fabI. Alternatively: Decanoyl-[acp] + NADP+ <=> trans-Dec-2-enoyl-[acp] + NADPH + H+ (R04962, EC 1.3.1.10, 1.3.1.104). Catalysed by enoyl-[acyl-carrier protein] reductase I: fabI; enoyl-[acyl-carrier protein] reductase III: fabL.
17. Decanoyl-[acp] + Malonyl-[acyl-carrier protein] <=> 3-Oxododecanoyl-[acp]. Decanoyl-[acp] + Malonyl-[acyl-carrier protein] <=> 3-Oxododecanoyl-[acp] + CO2 + Acyl-carrier protein (R04963, EC 2.3.1.179). Catalysed by 3-oxoacyl-[acyl-carrier-protein] synthase II: fabF1, fabF3.
18. 3-Oxododecanoyl-[acp] <=> (3R)-3-Hydroxydodecanoyl-[acyl-carrier protein]. (3R)-3-Hydroxydodecanoyl-[acyl-carrier protein] + NADP+ <=> 3-Oxododecanoyl-[acp] + NADPH + H+ (R04964, EC 1.1.1.100). Catalysed by 3-oxoacyl-[acyl-carrier protein] reductase: fabG1, fabG3, dfnC, fabG7.
19. (3R)-3-Hydroxydodecanoyl-[acyl-carrier protein] <=> trans-Dodec-2-enoyl-[acp]. (3R)-3-Hydroxydodecanoyl-[acyl-carrier protein] <=> trans-Dodec-2-enoyl-[acp] + H2O (R04965, EC 4.2.1.59). Catalysed by 3-hydroxyacyl-[acyl-carrier-protein] dehydratase: fabZ.
20. trans-Dodec-2-enoyl-[acp] <=> Dodecanoyl-[acyl-carrier protein]. Dodecanoyl-[acyl-carrier protein] + NAD+ <=> trans-Dodec-2-enoyl-[acp] + NADH + H+ (R04724, EC 1.3.1.9). Catalysed by enoyl-[acyl-carrier protein] reductase I: fabI. Alternatively: Dodecanoyl-[acyl-carrier protein] + NADP+ <=> trans-Dodec-2-enoyl-[acp] + NADPH + H+ (R04725, EC 1.3.1.10, 1.3.1.104). Catalysed by enoyl-[acyl-carrier protein] reductase I: fabI; enoyl-[acyl-carrier protein] reductase III: fabL.
21. Dodecanoyl-[acyl-carrier protein] + Malonyl-[acyl-carrier protein] <=> 3-Oxotetradecanoyl-[acp]. Dodecanoyl-[acyl-carrier protein] + Malonyl-[acyl-carrier protein] <=> 3-Oxotetradecanoyl-[acp] + CO2 + Acyl-carrier protein (R04726, EC 2.3.1.179). Catalysed by 3-oxoacyl-[acyl-carrier-protein] synthase II: fabF1, fabF3.
22. 3-Oxotetradecanoyl-[acp] <=> (3R)-3-Hydroxytetradecanoyl-[acyl-carrier protein]. (3R)-3-Hydroxytetradecanoyl-[acyl-carrier protein] + NADP+ <=> 3-Oxotetradecanoyl-[acp] + NADPH + H+ (R04566, EC 1.1.1.100). Catalysed by 3-oxoacyl-[acyl-carrier protein] reductase: fabG1, fabG3, dfnC, fabG7.
23. (3R)-3-Hydroxytetradecanoyl-[acyl-carrier protein] <=> trans-Tetradec-2-enoyl-[acp]. (3R)-3-Hydroxytetradecanoyl-[acyl-carrier protein] <=> trans-Tetradec-2-enoyl-[acp] + H2O (R04568, EC 4.2.1.59). Catalysed by 3-hydroxyacyl-[acyl-carrier-protein] dehydratase: fabZ.
24. trans-Tetradec-2-enoyl-[acp] <=> Tetradecanoyl-[acp]. Tetradecanoyl-[acp] + NAD+ <=> trans-Tetradec-2-enoyl-[acp] + NADH + H+ (R04966, EC 1.3.1.9). Catalysed by enoyl-[acyl-carrier protein] reductase I: fabI. Alternatively: Tetradecanoyl-[acp] + NADP+ <=> trans-Tetradec-2-enoyl-[acp] + NADPH + H+ (R04967, EC 1.3.1.10, 1.3.1.104). Catalysed by enoyl-[acyl-carrier protein] reductase I: fabI; enoyl-[acyl-carrier protein] reductase III: fabL.
25. Tetradecanoyl-[acp] + Malonyl-[acyl-carrier protein] <=> 3-Oxohexadecanoyl-[acp]. Tetradecanoyl-[acp] + Malonyl-[acyl-carrier protein] <=> 3-Oxohexadecanoyl-[acp] + CO2 + Acyl-carrier protein (R04968, EC 2.3.1.179). Catalysed by 3-oxoacyl-[acyl-carrier-protein] synthase II: fabF1, fabF3.
26. 3-Oxohexadecanoyl-[acp] <=> (3R)-3-Hydroxypalmitoyl-[acyl-carrier protein]. (3R)-3-Hydroxypalmitoyl-[acyl-carrier protein] + NADP+ <=> 3-Oxohexadecanoyl-[acp] + NADPH + H+ (R04543, EC 1.1.1.100). Catalysed by 3-oxoacyl-[acyl-carrier protein] reductase: fabG1, fabG3, dfnC, fabG7.
27. (3R)-3-Hydroxypalmitoyl-[acyl-carrier protein] <=> trans-Hexadec-2-enoyl-[acp]. (3R)-3-Hydroxypalmitoyl-[acyl-carrier protein] <=> trans-Hexadec-2-enoyl-[acp] + H2O (R04544, EC 4.2.1.59). Catalysed by 3-hydroxyacyl-[acyl-carrier-protein] dehydratase: fabZ.
28. trans-Hexadec-2-enoyl-[acp] <=> Hexadecanoyl-[acp]. Hexadecanoyl-[acp] + NAD+ <=> trans-Hexadec-2-enoyl-[acp] + NADH + H+ (R04969, EC 1.3.1.9). Catalysed by enoyl-[acyl-carrier protein] reductase I: fabI. Alternatively: Hexadecanoyl-[acp] + NADP+ <=> trans-Hexadec-2-enoyl-[acp] + NADPH + H+ (R04970, EC 1.3.1.10, 1.3.1.104). Catalysed by enoyl-[acyl-carrier protein] reductase I: fabI; enoyl-[acyl-carrier protein] reductase III: fabL.

Tetrahydrofolate biosynthesis, GTP => THF (module M00126, complete in this genome)
1. GTP <=> Formamidopyrimidine nucleoside triphosphate. GTP + H2O <=> Formamidopyrimidine nucleoside triphosphate (R00428, EC 3.5.4.16). Catalysed by GTP cyclohydrolase IA: folE (BACAU_2102).
2. Formamidopyrimidine nucleoside triphosphate <=> 2,5-Diaminopyrimidine nucleoside triphosphate. Formamidopyrimidine nucleoside triphosphate + H2O <=> 2,5-Diaminopyrimidine nucleoside triphosphate + Formate (R05046, EC 3.5.4.16). Catalysed by GTP cyclohydrolase IA: folE.
3. 2,5-Diaminopyrimidine nucleoside triphosphate <=> 2,5-Diamino-6-(5'-triphosphoryl-3',4'-trihydroxy-2'-oxopentyl)-amino-4-oxopyrimidine (R05048, EC 3.5.4.16). Catalysed by GTP cyclohydrolase IA: folE.
4. 2,5-Diamino-6-(5'-triphosphoryl-3',4'-trihydroxy-2'-oxopentyl)-amino-4-oxopyrimidine <=> 7,8-Dihydroneopterin 3'-triphosphate. 7,8-Dihydroneopterin 3'-triphosphate + H2O <=> 2,5-Diamino-6-(5'-triphosphoryl-3',4'-trihydroxy-2'-oxopentyl)-amino-4-oxopyrimidine (R04639, EC 3.5.4.16). Catalysed by GTP cyclohydrolase IA: folE.
5. 7,8-Dihydroneopterin 3'-triphosphate <=> Dihydroneopterin phosphate. Reaction R04638. No gene is listed for this step.
6. Dihydroneopterin phosphate <=> 7,8-Dihydroneopterin. Reaction R04621. No gene is listed for this step.
* Alternative to steps 5-6: 7,8-Dihydroneopterin 3'-triphosphate <=> 7,8-Dihydroneopterin. 7,8-Dihydroneopterin 3'-triphosphate + 3 H2O <=> 7,8-Dihydroneopterin + 3 Orthophosphate (R04620, EC 3.1.3.1). Catalysed by alkaline phosphatase: phoA (BACAU_0927); alkaline phosphatase D: phoD (BACAU_0234).
7. 7,8-Dihydroneopterin <=> 6-(Hydroxymethyl)-7,8-dihydropterin. 7,8-Dihydroneopterin <=> Glycolaldehyde + 6-(Hydroxymethyl)-7,8-dihydropterin (R03504, EC 4.1.2.25). Catalysed by 7,8-dihydroneopterin aldolase/epimerase/oxygenase: folB (BACAU_0079).
8. 6-(Hydroxymethyl)-7,8-dihydropterin <=> 6-Hydroxymethyl-7,8-dihydropterin diphosphate. ATP + 6-(Hydroxymethyl)-7,8-dihydropterin <=> AMP + 6-Hydroxymethyl-7,8-dihydropterin diphosphate (R03503, EC 2.7.6.3). Catalysed by 2-amino-4-hydroxy-6-hydroxymethyldihydropteridine diphosphokinase: folK (BACAU_0080).
9. From the product of step 7: 6-(Hydroxymethyl)-7,8-dihydropterin <=> Dihydropteroate. 6-(Hydroxymethyl)-7,8-dihydropterin + 4-Aminobenzoate <=> Dihydropteroate + H2O (R03066, EC 2.5.1.15). Catalysed by dihydropteroate synthase: sul (BACAU_0078).
10. From the product of step 8: 6-Hydroxymethyl-7,8-dihydropterin diphosphate <=> Dihydropteroate. 6-Hydroxymethyl-7,8-dihydropterin diphosphate + 4-Aminobenzoate <=> Diphosphate + Dihydropteroate (R03067, EC 2.5.1.15). Catalysed by dihydropteroate synthase: sul.
11. Dihydropteroate <=> Dihydrofolate. ATP + Dihydropteroate + L-Glutamate <=> ADP + Orthophosphate + Dihydrofolate (R02237, EC 6.3.2.12, 6.3.2.17). Catalysed by dihydrofolate synthase / folylpolyglutamate synthase: folC (BACAU_2530).
12. Dihydrofolate <=> Tetrahydrofolate. Tetrahydrofolate + NAD+ <=> Dihydrofolate + NADH + H+ (R00936, EC 1.5.1.3). Catalysed by dihydrofolate reductase: dfrA (BACAU_2002). Alternatively: Tetrahydrofolate + NADP+ <=> Dihydrofolate + NADPH + H+ (R00939, EC 1.5.1.3). Catalysed by dihydrofolate reductase: dfrA.

De novo purine biosynthesis, PRPP + glutamine => IMP (module M00048, complete in this genome)
1. 5-Phospho-alpha-D-ribose 1-diphosphate + L-Glutamine <=> 5-Phosphoribosylamine. 5-Phosphoribosylamine + Diphosphate + L-Glutamate <=> L-Glutamine + 5-Phospho-alpha-D-ribose 1-diphosphate + H2O (R01072, EC 2.4.2.14). Catalysed by amidophosphoribosyltransferase: purF (BACAU_0661).
2. 5-Phosphoribosylamine <=> 5'-Phosphoribosylglycinamide. ATP + 5-Phosphoribosylamine + Glycine <=> ADP + Orthophosphate + 5'-Phosphoribosylglycinamide (R04144, EC 6.3.4.13). Catalysed by phosphoribosylamine---glycine ligase: purD (BACAU_0665).
3. 5'-Phosphoribosylglycinamide <=> 5'-Phosphoribosyl-N-formylglycinamide. 10-Formyltetrahydrofolate + 5'-Phosphoribosylglycinamide <=> Tetrahydrofolate + 5'-Phosphoribosyl-N-formylglycinamide (R04325, EC 2.1.2.2). Catalysed by phosphoribosylglycinamide formyltransferase 1: purN (BACAU_0663). Alternatively: Formate + ATP + 5'-Phosphoribosylglycinamide <=> ADP + Orthophosphate + 5'-Phosphoribosyl-N-formylglycinamide (R06974, EC 6.3.1.21). Catalysed by phosphoribosylglycinamide formyltransferase 2: purT (BACAU_0211).
4. 5'-Phosphoribosyl-N-formylglycinamide <=> 2-(Formamido)-N1-(5'-phosphoribosyl)acetamidine. ATP + 5'-Phosphoribosyl-N-formylglycinamide + L-Glutamine + H2O <=> ADP + Orthophosphate + 2-(Formamido)-N1-(5'-phosphoribosyl)acetamidine + L-Glutamate (R04463, EC 6.3.5.3). Catalysed by phosphoribosylformylglycinamidine synthase subunit PurS: purS (BACAU_0658); phosphoribosylformylglycinamidine synthase subunit PurQ / glutaminase: purQ (BACAU_0659); phosphoribosylformylglycinamidine synthase subunit PurL: purL (BACAU_0660).
5. 2-(Formamido)-N1-(5'-phosphoribosyl)acetamidine <=> Aminoimidazole ribotide. ATP + 2-(Formamido)-N1-(5'-phosphoribosyl)acetamidine <=> ADP + Orthophosphate + Aminoimidazole ribotide (R04208, EC 6.3.3.1). Catalysed by phosphoribosylformylglycinamidine cyclo-ligase: purM (BACAU_0662).
6. Aminoimidazole ribotide <=> 5-Carboxyamino-1-(5-phospho-D-ribosyl)imidazole. ATP + Aminoimidazole ribotide + HCO3- <=> ADP + Orthophosphate + 5-Carboxyamino-1-(5-phospho-D-ribosyl)imidazole (R07404, EC 6.3.4.18). Catalysed by 5-(carboxyamino)imidazole ribonucleotide synthase: purK (BACAU_0655).
7. 5-Carboxyamino-1-(5-phospho-D-ribosyl)imidazole <=> 1-(5-Phospho-D-ribosyl)-5-amino-4-imidazolecarboxylate (R07405, EC 5.4.99.18). Catalysed by 5-(carboxyamino)imidazole ribonucleotide mutase: purE (BACAU_0654).
8. 1-(5-Phospho-D-ribosyl)-5-amino-4-imidazolecarboxylate <=> 1-(5'-Phosphoribosyl)-5-amino-4-(N-succinocarboxamide)-imidazole. ATP + 1-(5-Phospho-D-ribosyl)-5-amino-4-imidazolecarboxylate + L-Aspartate <=> ADP + Orthophosphate + 1-(5'-Phosphoribosyl)-5-amino-4-(N-succinocarboxamide)-imidazole (R04591, EC 6.3.2.6). Catalysed by phosphoribosylaminoimidazole-succinocarboxamide synthase: purC (BACAU_0657).
9. 1-(5'-Phosphoribosyl)-5-amino-4-(N-succinocarboxamide)-imidazole <=> 1-(5'-Phosphoribosyl)-5-amino-4-imidazolecarboxamide. 1-(5'-Phosphoribosyl)-5-amino-4-(N-succinocarboxamide)-imidazole <=> Fumarate + 1-(5'-Phosphoribosyl)-5-amino-4-imidazolecarboxamide (R04559, EC 4.3.2.2). Catalysed by adenylosuccinate lyase: purB (BACAU_0656).
10. 1-(5'-Phosphoribosyl)-5-amino-4-imidazolecarboxamide <=> 1-(5'-Phosphoribosyl)-5-formamido-4-imidazolecarboxamide. 10-Formyltetrahydrofolate + 1-(5'-Phosphoribosyl)-5-amino-4-imidazolecarboxamide <=> Tetrahydrofolate + 1-(5'-Phosphoribosyl)-5-formamido-4-imidazolecarboxamide (R04560, EC 2.1.2.3). Catalysed by phosphoribosylaminoimidazolecarboxamide formyltransferase / IMP cyclohydrolase: purH (BACAU_0664).
11. 1-(5'-Phosphoribosyl)-5-formamido-4-imidazolecarboxamide <=> IMP. IMP + H2O <=> 1-(5'-Phosphoribosyl)-5-formamido-4-imidazolecarboxamide (R01127, EC 3.5.4.10). Catalysed by phosphoribosylaminoimidazolecarboxamide formyltransferase / IMP cyclohydrolase: purH.

Pentose phosphate pathway (Pentose phosphate cycle) (module M00004, complete in this genome)
1. beta-D-Glucose 6-phosphate <=> D-Glucono-1,5-lactone 6-phosphate. beta-D-Glucose 6-phosphate + NADP+ <=> D-Glucono-1,5-lactone 6-phosphate + NADPH + H+ (R02736, EC 1.1.1.363, 1.1.1.49). Catalysed by glucose-6-phosphate 1-dehydrogenase: zwf (BACAU_2229). Alternatively: beta-D-Glucose 6-phosphate + NAD+ <=> D-Glucono-1,5-lactone 6-phosphate + NADH + H+ (R10907, EC 1.1.1.363). Catalysed by glucose-6-phosphate 1-dehydrogenase: zwf.
2. D-Glucono-1,5-lactone 6-phosphate <=> 6-Phospho-D-gluconate. D-Glucono-1,5-lactone 6-phosphate + H2O <=> 6-Phospho-D-gluconate (R02035, EC 3.1.1.31). Catalysed by 6-phosphogluconolactonase: ykgB (BACAU_1263).
3. 6-Phospho-D-gluconate <=> D-Ribulose 5-phosphate. 6-Phospho-D-gluconate + NADP+ <=> D-Ribulose 5-phosphate + CO2 + NADPH + H+ (R01528, EC 1.1.1.44). Catalysed by 6-phosphogluconate dehydrogenase: gnd (BACAU_2230). Alternatively: 6-Phospho-D-gluconate + NAD+ <=> D-Ribulose 5-phosphate + CO2 + NADH + H+ (R10221, EC 1.1.1.343). Catalysed by 6-phosphogluconate dehydrogenase: gnd.
4. D-Ribulose 5-phosphate <=> D-Xylulose 5-phosphate (R01529, EC 5.1.3.1). Catalysed by ribulose-phosphate 3-epimerase: rpe (BACAU_1533).
5. From the product of step 3: D-Ribulose 5-phosphate <=> D-Ribose 5-phosphate. D-Ribose 5-phosphate <=> D-Ribulose 5-phosphate (R01056, EC 5.3.1.6). Catalysed by ribose 5-phosphate isomerase B: ywlF (BACAU_3442).
6. D-Ribose 5-phosphate + D-Xylulose 5-phosphate <=> Sedoheptulose 7-phosphate + D-Glyceraldehyde 3-phosphate. Sedoheptulose 7-phosphate + D-Glyceraldehyde 3-phosphate <=> D-Ribose 5-phosphate + D-Xylulose 5-phosphate (R01641, EC 2.2.1.1). Catalysed by transketolase: tkt (BACAU_1728).
7. Sedoheptulose 7-phosphate + D-Glyceraldehyde 3-phosphate <=> D-Erythrose 4-phosphate + D-Fructose 6-phosphate (R08575, EC 2.2.1.2). Catalysed by transaldolase: ywjH (BACAU_3461).
8. D-Erythrose 4-phosphate + D-Xylulose 5-phosphate <=> D-Fructose 6-phosphate + D-Glyceraldehyde 3-phosphate. D-Fructose 6-phosphate + D-Glyceraldehyde 3-phosphate <=> D-Erythrose 4-phosphate + D-Xylulose 5-phosphate (R01067, EC 2.2.1.1). Catalysed by transketolase: tkt.
9. D-Fructose 6-phosphate <=> alpha-D-Glucose 6-phosphate. alpha-D-Glucose 6-phosphate <=> D-Fructose 6-phosphate (R13199, EC 5.3.1.9). Catalysed by glucose-6-phosphate isomerase: pgi (BACAU_2870).
10. alpha-D-Glucose 6-phosphate <=> beta-D-Glucose 6-phosphate (R02739, EC 5.3.1.9). Catalysed by glucose-6-phosphate isomerase: pgi.

Citrate cycle (TCA cycle, Krebs cycle) (module M00009, complete in this genome)
1. Acetyl-CoA + Oxaloacetate <=> Citrate. Citrate + CoA <=> Acetyl-CoA + H2O + Oxaloacetate (R00351, EC 2.3.3.1, 2.3.3.5). Catalysed by citrate synthase: citA (BACAU_0930), mmgD (BACAU_2255), citZ (BACAU_2635).
2. Citrate <=> Isocitrate. Citrate <=> cis-Aconitate + H2O (R01325, EC 4.2.1.3). Catalysed by aconitate hydratase: acnA (BACAU_1739). Then: Isocitrate <=> cis-Aconitate + H2O (R01900, EC 4.2.1.3). Catalysed by aconitate hydratase: acnA. Alternatively: Citrate <=> Isocitrate (R01324, EC 4.2.1.3). Catalysed by aconitate hydratase: acnA.
3. Isocitrate <=> 2-Oxoglutarate. Isocitrate + NADP+ <=> Oxalosuccinate + NADPH + H+ (R01899, EC 1.1.1.42). Catalysed by isocitrate dehydrogenase: icd (BACAU_2634). Then: Oxalosuccinate <=> 2-Oxoglutarate + CO2 (R00268, EC 1.1.1.42). Catalysed by isocitrate dehydrogenase: icd. Alternatively: Isocitrate + NADP+ <=> 2-Oxoglutarate + CO2 + NADPH + H+ (R00267, EC 1.1.1.42). Catalysed by isocitrate dehydrogenase: icd.
4. 2-Oxoglutarate + Enzyme N6-(lipoyl)lysine => [Dihydrolipoyllysine-residue succinyltransferase] S-succinyldihydrolipoyllysine. 2-Oxoglutarate + Thiamin diphosphate <=> 3-Carboxy-1-hydroxypropyl-ThPP + CO2 (R00621, EC 1.2.4.2). Catalysed by 2-oxoglutarate dehydrogenase E1 component: sucA (BACAU_1913). Then: 3-Carboxy-1-hydroxypropyl-ThPP + Enzyme N6-(lipoyl)lysine <=> [Dihydrolipoyllysine-residue succinyltransferase] S-succinyldihydrolipoyllysine + Thiamin diphosphate (R03316, EC 1.2.4.2). Catalysed by 2-oxoglutarate dehydrogenase E1 component: sucA. Alternatively: 2-Oxoglutarate + Enzyme N6-(lipoyl)lysine <=> [Dihydrolipoyllysine-residue succinyltransferase] S-succinyldihydrolipoyllysine + CO2 (R01700, EC 1.2.4.2). Catalysed by 2-oxoglutarate dehydrogenase E1 component: sucA.
5. [Dihydrolipoyllysine-residue succinyltransferase] S-succinyldihydrolipoyllysine => Succinyl-CoA + Enzyme N6-(dihydrolipoyl)lysine. Succinyl-CoA + Enzyme N6-(dihydrolipoyl)lysine <=> CoA + [Dihydrolipoyllysine-residue succinyltransferase] S-succinyldihydrolipoyllysine (R02570, EC 2.3.1.61). Catalysed by 2-oxoglutarate dehydrogenase E2 component (dihydrolipoamide succinyltransferase): odhB (BACAU_1912).
6. Enzyme N6-(dihydrolipoyl)lysine <=> Enzyme N6-(lipoyl)lysine. Enzyme N6-(dihydrolipoyl)lysine + NAD+ <=> Enzyme N6-(lipoyl)lysine + NADH + H+ (R07618, EC 1.8.1.4). Catalysed by dihydrolipoyl dehydrogenase: acoL (BACAU_0809), pdhD (BACAU_1419), dld (BACAU_2247).
7. Succinyl-CoA <=> Succinate. ATP + Succinate + CoA <=> ADP + Orthophosphate + Succinyl-CoA (R00405, EC 6.2.1.5). Catalysed by succinyl-CoA synthetase alpha subunit: sucD (BACAU_1564); succinyl-CoA synthetase beta subunit: sucC (BACAU_1563).
8. Succinate <=> Fumarate. Quinone + Succinate <=> Hydroquinone + Fumarate (R02164, EC 1.3.5.1). Catalysed by succinate dehydrogenase flavoprotein subunit: sdhA (BACAU_2567); succinate dehydrogenase iron-sulfur subunit: sdhB (BACAU_2566); succinate dehydrogenase cytochrome b subunit: sdhC (BACAU_2568).
9. Fumarate <=> (S)-Malate. (S)-Malate <=> Fumarate + H2O (R01082, EC 4.2.1.2). Catalysed by fumarate hydratase, class II: fumC (BACAU_3040).
10. (S)-Malate <=> Oxaloacetate. (S)-Malate + NAD+ <=> Oxaloacetate + NADH + H+ (R00342, EC 1.1.1.37). Catalysed by malate dehydrogenase: mdh (BACAU_2633).

Valine/isoleucine biosynthesis, pyruvate => valine / 2-oxobutanoate => isoleucine (module M00019, complete in this genome)
1. Pyruvate <=> (S)-2-Acetolactate. (S)-2-Acetolactate + CO2 <=> 2 Pyruvate (R00226, EC 2.2.1.6). Catalysed by acetolactate synthase I/II/III large subunit: ilvB (BACAU_2554), alsS (BACAU_3348); acetolactate synthase I/III small subunit: ilvH (BACAU_2553).
2. (S)-2-Acetolactate <=> 3-Hydroxy-3-methyl-2-oxobutanoic acid (R05071, EC 1.1.1.86). Catalysed by ketol-acid reductoisomerase: ilvC (BACAU_2552).
3. 3-Hydroxy-3-methyl-2-oxobutanoic acid => (R)-2,3-Dihydroxy-3-methylbutanoate. (R)-2,3-Dihydroxy-3-methylbutanoate + NADP+ <=> 3-Hydroxy-3-methyl-2-oxobutanoic acid + NADPH + H+ (R04440, EC 1.1.1.86). Catalysed by ketol-acid reductoisomerase: ilvC.
* Alternative to steps 2-3: (S)-2-Acetolactate => (R)-2,3-Dihydroxy-3-methylbutanoate. (R)-2,3-Dihydroxy-3-methylbutanoate + NADP+ <=> (S)-2-Acetolactate + NADPH + H+ (R04439, EC 1.1.1.86). Catalysed by ketol-acid reductoisomerase: ilvC.
4. (R)-2,3-Dihydroxy-3-methylbutanoate <=> 3-Methyl-2-oxobutanoic acid. (R)-2,3-Dihydroxy-3-methylbutanoate <=> 3-Methyl-2-oxobutanoic acid + H2O (R04441, EC 4.2.1.9). Catalysed by dihydroxy-acid dehydratase: ilvD (BACAU_2007).
5. 3-Methyl-2-oxobutanoic acid <=> L-Valine. L-Valine + 2-Oxoglutarate <=> 3-Methyl-2-oxobutanoic acid + L-Glutamate (R01214, EC 2.6.1.42). Catalysed by branched-chain amino acid aminotransferase: ybgE (BACAU_0218), ywaA (BACAU_3596).
6. New starting compound: 2-Oxobutanoate <=> (S)-2-Aceto-2-hydroxybutanoate. Pyruvate + 2-Oxobutanoate <=> (S)-2-Aceto-2-hydroxybutanoate + CO2 (R08648, EC 2.2.1.6). Catalysed by acetolactate synthase I/II/III large subunit: ilvB, alsS; acetolactate synthase I/III small subunit: ilvH.
7. (S)-2-Aceto-2-hydroxybutanoate <=> (R)-3-Hydroxy-3-methyl-2-oxopentanoate (R05069, EC 1.1.1.86). Catalysed by ketol-acid reductoisomerase: ilvC.
8. (R)-3-Hydroxy-3-methyl-2-oxopentanoate => (R)-2,3-Dihydroxy-3-methylpentanoate. (R)-2,3-Dihydroxy-3-methylpentanoate + NADP+ <=> (R)-3-Hydroxy-3-methyl-2-oxopentanoate + NADPH + H+ (R05068, EC 1.1.1.86). Catalysed by ketol-acid reductoisomerase: ilvC.
9. (R)-2,3-Dihydroxy-3-methylpentanoate <=> (S)-3-Methyl-2-oxopentanoic acid. (R)-2,3-Dihydroxy-3-methylpentanoate <=> (S)-3-Methyl-2-oxopentanoic acid + H2O (R05070, EC 4.2.1.9). Catalysed by dihydroxy-acid dehydratase: ilvD.
10. (S)-3-Methyl-2-oxopentanoic acid <=> L-Isoleucine. L-Isoleucine + 2-Oxoglutarate <=> (S)-3-Methyl-2-oxopentanoic acid + L-Glutamate (R02199, EC 2.6.1.42). Catalysed by branched-chain amino acid aminotransferase: ybgE, ywaA.

Methionine salvage pathway (module M00034, complete in this genome)
1. L-Methionine <=> S-Adenosyl-L-methionine. Orthophosphate + Diphosphate + S-Adenosyl-L-methionine <=> ATP + L-Methionine + H2O (R00177, EC 2.5.1.6). Catalysed by S-adenosylmethionine synthetase: metK (BACAU_2769).
2. S-Adenosyl-L-methionine <=> S-Adenosylmethioninamine. S-Adenosyl-L-methionine + H+ <=> S-Adenosylmethioninamine + CO2 (R00178, EC 4.1.1.50). Catalysed by S-adenosylmethionine decarboxylase: speD (BACAU_2622).
3. S-Adenosylmethioninamine <=> 5'-Methylthioadenosine. S-Adenosylmethioninamine + Putrescine <=> 5'-Methylthioadenosine + Spermidine (R01920, EC 2.5.1.16). Catalysed by spermidine synthase: speE (BACAU_3491).
4. 5'-Methylthioadenosine <=> 5-Methylthio-D-ribose. 5'-Methylthioadenosine + H2O <=> Adenine + 5-Methylthio-D-ribose (R01401, EC 3.2.2.9). Catalysed by adenosylhomocysteine nucleosidase: mtn (BACAU_2451).
5. 5-Methylthio-D-ribose <=> S-Methyl-5-thio-D-ribose 1-phosphate. ATP + 5-Methylthio-D-ribose <=> ADP + S-Methyl-5-thio-D-ribose 1-phosphate (R04143, EC 2.7.1.100). Catalysed by 5-methylthioribose kinase: mtnK (BACAU_1311).
* Alternative to steps 4-5: 5'-Methylthioadenosine <=> S-Methyl-5-thio-D-ribose 1-phosphate. 5'-Methylthioadenosine + Orthophosphate <=> Adenine + S-Methyl-5-thio-D-ribose 1-phosphate (R01402, EC 2.4.2.28). Catalysed by purine-nucleoside/S-methyl-5'-thioadenosine phosphorylase / adenosine deaminase: ylmD (BACAU_1491).
6. S-Methyl-5-thio-D-ribose 1-phosphate <=> S-Methyl-5-thio-D-ribulose 1-phosphate (R04420, EC 5.3.1.23). Catalysed by methylthioribose-1-phosphate isomerase: mtnA (BACAU_1310).
7. S-Methyl-5-thio-D-ribulose 1-phosphate <=> 2,3-Diketo-5-methylthiopentyl-1-phosphate. S-Methyl-5-thio-D-ribulose 1-phosphate <=> 2,3-Diketo-5-methylthiopentyl-1-phosphate + H2O (R07392, EC 4.2.1.109). Catalysed by methylthioribulose-1-phosphate dehydratase: mtnB (BACAU_1316).
8. 2,3-Diketo-5-methylthiopentyl-1-phosphate <=> 2-Hydroxy-3-keto-5-methylthiopentenyl-1-phosphate (R07393, EC 5.3.2.5). Catalysed by 2,3-diketo-5-methylthiopentyl-1-phosphate enolase: mtnW (BACAU_1314).
9. 2-Hydroxy-3-keto-5-methylthiopentenyl-1-phosphate <=> 1,2-Dihydroxy-5-(methylthio)pent-1-en-3-one. 2-Hydroxy-3-keto-5-methylthiopentenyl-1-phosphate + H2O <=> 1,2-Dihydroxy-5-(methylthio)pent-1-en-3-one + Orthophosphate (R07394, EC 3.1.3.87). Catalysed by 2-hydroxy-3-keto-5-methylthiopentenyl-1-phosphate phosphatase: mtnX (BACAU_1315).
10. 1,2-Dihydroxy-5-(methylthio)pent-1-en-3-one <=> 4-Methylthio-2-oxobutanoic acid. 1,2-Dihydroxy-5-(methylthio)pent-1-en-3-one + Oxygen <=> 4-Methylthio-2-oxobutanoic acid + Formate (R07364, EC 1.13.11.54). Catalysed by 1,2-dihydroxy-3-keto-5-methylthiopentene dioxygenase: mtnZ (BACAU_1317).
11. 4-Methylthio-2-oxobutanoic acid => L-Methionine. L-Glutamine + 4-Methylthio-2-oxobutanoic acid <=> 2-Oxoglutaramate + L-Methionine (R12507, EC 2.6.1.117). Catalysed by L-glutamine---4-(methylsulfanyl)-2-oxobutanoate aminotransferase: mtnE (BACAU_1313).

Glycolysis (Embden-Meyerhof pathway), glucose => pyruvate (module M00001, complete in this genome)
1. alpha-D-Glucose <=> alpha-D-Glucose 6-phosphate. ATP + alpha-D-Glucose <=> ADP + alpha-D-Glucose 6-phosphate (R01786, EC 2.7.1.2). Catalysed by glucokinase: glcK (BACAU_2330).
2. alpha-D-Glucose 6-phosphate <=> D-Fructose 6-phosphate. Reaction R13199 (pgi), as in step 9 of module M00004.
